D-Glutamine and D-glutamate metabolism in Chlamydia trachomatis (strain D/UW-3/Cx)
Subsystem of Path2Models BMID000000140758, a genome-scale metabolic model of Chlamydia trachomatis (strain D/UW-3/Cx). It holds 3 reactions and 4 genes.
The model assigns no subsystems; reactions are grouped by the KEGG pathway of their KEGG reaction, so a group may be only a fragment of its pathway. Arrows are two-way because the pipeline did not curate directions.

1. UDP-N-acetylmuramoyl-L-alanine:D-glutamate ligase(ADP-forming), EC 6.3.2.9
   H(+) + ADP + phosphate + UDP-N-acetylmuramoyl-L-alanyl-D-glutamate(4-) <=> UDP-N-acetylmuramoyl-L-alaninate(3-) + ATP + D-glutamate  (intracellular)
   Genes: CT758 or MetaCyc_GJU4_807_MONOMER
   KEGG R02783

2. glutamate racemase, EC 5.1.1.3
   L-glutamate <=> D-glutamate  (intracellular)
   KEGG R00260

3. UDP-N-acetylmuramate:L-alanine ligase (ADP-forming), EC 6.3.2.8
   H(+) + UDP-N-acetylmuramoyl-L-alaninate(3-) + ADP + phosphate <=> ATP + L-alanine zwitterion + UDP-N-acetyl-alpha-D-muramate  (intracellular)
   Genes: CT762 or MetaCyc_GJU4_811_MONOMER
   KEGG R03193

Genes: CT762, MetaCyc_GJU4_811_MONOMER, CT758, MetaCyc_GJU4_807_MONOMER